superpathway of fucose and rhamnose degradation in an organism or community that the file does not name
Subsystem of Generated from BioCyc Pathway/Genome Database (streppneumo/isp), a genome-scale metabolic model of an organism or community that the file does not name. It holds 4 reactions.
The model file names no subsystems; reactions are grouped by the subsystem or pathway that their identifiers have in BiGG, VMH, KEGG or MetaCyc, so a group may be only a fragment of its pathway.

reaction | equation | compartment | EC | gene rule | PMID
RHAMNULOKIN-RXN: ATP:L-rhamnulose 1-phosphotransferase | L-rhamnulose: C6H12O5 + ATP: C10H12N5O13P3 ⇌ H+: H + L-rhamnulose-1-phosphate: C6H11O8P + ADP: C10H12N5O10P2 | CCO-CYTOSOL | - | - | -
FUCISOM-RXN: L-Fucose ketol-isomerase | L-fucose: C6H12O5 → L-fuculose: C6H12O5 | CCO-CYTOSOL | - | - | -
FUCULOKIN-RXN: ATP:L-fuculose 1-phosphotransferase | L-fuculose: C6H12O5 + ATP: C10H12N5O13P3 → H+: H + L-fuculose-1-phosphate: C6H11O8P + ADP: C10H12N5O10P2 | CCO-CYTOSOL | - | - | -
FUCPALDOL-RXN: L-Fuculose-1-phosphate lactaldehyde-lyase | L-fuculose-1-phosphate: C6H11O8P → L-lactaldehyde: C3H6O2 + dihydroxyacetone phosphate: C3H5O6P | CCO-CYTOSOL | - | - | -